One subsystem of Escherichia coli str. K-12 substr. MG1655 (brsynth/rpExtractSink), a genome-scale metabolic model of Escherichia coli K-12: 4 reactions and 5 genes.
The model file names no subsystems; reactions are grouped by the subsystem or pathway that their identifiers have in BiGG, VMH, KEGG or MetaCyc, so a group may be only a fragment of its pathway.

- adenine + alpha-D-ribose 1-phosphate <-> adenosine + phosphate in the cytoplasm. R44757C01 (EC 2.4.2.1), encoded by DEOD_ECOLI.
- H(+) + H2O + adenosine -> NH4(+) + inosine in the cytoplasm. R973F82C0 (EC 3.5.4.4), encoded by ADD_ECOLI.
- hypoxanthine + alpha-D-ribose 1-phosphate <-> inosine + phosphate in the cytoplasm. R4EA4F2F7 (EC 2.4.2.1, 2.4.2.15), encoded by DEOD_ECOLI or XAPA_ECOLI.
- hypoxanthine + 5-phospho-alpha-D-ribose 1-diphosphate -> diphosphate + IMP in the cytoplasm. R5714A26 (EC 2.4.2.8), encoded by HPRT_ECOLI or XGPT_ECOLI.

Subsystem: metacyc:adenine and adenosine salvage III